AGORA2 Campylobacter coli 111 3: ROS detoxification
Organism: Campylobacter coli 111 3
3 reactions and 10 genes.

1. Superoxide Dismutase (SPODM), EC 1.15.1.1
   2 proton + 2 superoxide -> Hydrogen peroxide + O2  (cytosol)
   Genes: CCO1_RS03675

2. hydrogen peroxide reductase (thioredoxin) (THIORDXi), EC 1.11.1.7
   Hydrogen peroxide + Reduced thioredoxin -> 2 Water + Oxidized thioredoxin  (cytosol)
   Genes: FOC43_RS01610 [WP_002777379.1] or CCO1_RS03560 or WP_002778824.1 or FOC43_RS02085 [WP_002777181.1] or FOC43_RS07780 [WP_002778823.1]

3. Hydrogen-Peroxide:Hydrogen-Peroxide Oxidoreductase Ec:1.11.1.6 (r0010)
   2 Hydrogen peroxide -> 2 Water + O2  (cytosol)
   Genes: (CCO1_RS06855 or FOC43_RS00655 [WP_002780467.1] or WP_002781067.1 or CCO1_RS04905) or (CCO1_RS06855 or FOC43_RS00655 [WP_002780467.1] or WP_002781067.1 or CCO1_RS04905)

Genes: CCO1_RS03675, FOC43_RS01610, CCO1_RS03560, WP_002778824.1, FOC43_RS02085, FOC43_RS07780, CCO1_RS06855, FOC43_RS00655, WP_002781067.1, CCO1_RS04905